Pathway: RNA degradation - Wolbachia endosymbiont of Frankliniella intonsa
KEGG pathway wend03018
Organism: Wolbachia endosymbiont of Frankliniella intonsa (Prokaryotes > Bacteria > Alphaproteobacteria > Wolbachia)
Projected from a reference pathway through KEGG orthologs, so not all of it need apply to this organism.
Class: Genetic Information Processing > Folding, sorting and degradation

[Genes]
* M3L71_07290: RNA pyrophosphohydrolase [K08311; EC 3.6.1.-]
* M3L71_05485: Rne/Rng family ribonuclease [K08300; EC 3.1.26.12]
* eno (M3L71_05615): phosphopyruvate hydratase [K01689; EC 4.2.1.11]
* pnp (M3L71_01850): polyribonucleotide nucleotidyltransferase [K00962; EC 2.7.7.8]
* rho (M3L71_03285): transcription termination factor Rho [K03628]
* M3L71_04840: ribonuclease J [K12574; EC 3.1.-.-]
* dnaK (M3L71_05480): molecular chaperone DnaK [K04043]
* groL (M3L71_04715): chaperonin GroEL [K04077; EC 5.6.1.7]
* M3L71_05125: CCA tRNA nucleotidyltransferase [K00970; EC 2.7.7.19]
